2-Oxocarboxylic acid metabolism - Pectobacterium parmentieri RNS 08-42-1A
KEGG pathway ppar01210
Organism: Pectobacterium parmentieri RNS 08-42-1A (Prokaryotes > Bacteria > Enterobacteria > Pectobacterium)
Derived from the reference map by orthology, which does not show that the pathway is active here.
Class: Pathway map

[Valine/isoleucine biosynthesis, pyruvate => valine / 2-oxobutanoate => isoleucine (module M00019, complete in this genome)]
1. Pyruvate => (S)-2-Acetolactate. (S)-2-Acetolactate + CO2 <=> 2 Pyruvate (R00226, EC 2.2.1.6). Catalysed by acetolactate synthase I/II/III large subunit: A8F97_14760, A8F97_20375, A8F97_22440, A8F97_22540; acetolactate synthase I/III small subunit: A8F97_22435, A8F97_22545; acetolactate synthase II small subunit: ilvM (A8F97_20380).
2. (S)-2-Acetolactate <=> 3-Hydroxy-3-methyl-2-oxobutanoic acid (R05071, EC 1.1.1.86). Catalysed by ketol-acid reductoisomerase: A8F97_20415.
3. 3-Hydroxy-3-methyl-2-oxobutanoic acid => (R)-2,3-Dihydroxy-3-methylbutanoate. (R)-2,3-Dihydroxy-3-methylbutanoate + NADP+ <=> 3-Hydroxy-3-methyl-2-oxobutanoic acid + NADPH + H+ (R04440, EC 1.1.1.86). Catalysed by ketol-acid reductoisomerase: A8F97_20415.
* Alternative to steps 2-3: (S)-2-Acetolactate => (R)-2,3-Dihydroxy-3-methylbutanoate. (R)-2,3-Dihydroxy-3-methylbutanoate + NADP+ <=> (S)-2-Acetolactate + NADPH + H+ (R04439, EC 1.1.1.86). Catalysed by ketol-acid reductoisomerase: A8F97_20415.
4. (R)-2,3-Dihydroxy-3-methylbutanoate => 3-Methyl-2-oxobutanoic acid. (R)-2,3-Dihydroxy-3-methylbutanoate <=> 3-Methyl-2-oxobutanoic acid + H2O (R04441, EC 4.2.1.9). Catalysed by dihydroxy-acid dehydratase: A8F97_20390.
5. 3-Methyl-2-oxobutanoic acid <=> L-Valine. L-Valine + 2-Oxoglutarate <=> 3-Methyl-2-oxobutanoic acid + L-Glutamate (R01214, EC 2.6.1.42). Catalysed by branched-chain amino acid aminotransferase: A8F97_20385.
6. New starting compound: 2-Oxobutanoate => (S)-2-Aceto-2-hydroxybutanoate. Pyruvate + 2-Oxobutanoate <=> (S)-2-Aceto-2-hydroxybutanoate + CO2 (R08648, EC 2.2.1.6). Catalysed by acetolactate synthase I/II/III large subunit: A8F97_14760, A8F97_20375, A8F97_22440, A8F97_22540; acetolactate synthase I/III small subunit: A8F97_22435, A8F97_22545; acetolactate synthase II small subunit: ilvM.
7. (S)-2-Aceto-2-hydroxybutanoate <=> (R)-3-Hydroxy-3-methyl-2-oxopentanoate (R05069, EC 1.1.1.86). Catalysed by ketol-acid reductoisomerase: A8F97_20415.
8. (R)-3-Hydroxy-3-methyl-2-oxopentanoate => (R)-2,3-Dihydroxy-3-methylpentanoate. (R)-2,3-Dihydroxy-3-methylpentanoate + NADP+ <=> (R)-3-Hydroxy-3-methyl-2-oxopentanoate + NADPH + H+ (R05068, EC 1.1.1.86). Catalysed by ketol-acid reductoisomerase: A8F97_20415.
9. (R)-2,3-Dihydroxy-3-methylpentanoate => (S)-3-Methyl-2-oxopentanoic acid. (R)-2,3-Dihydroxy-3-methylpentanoate <=> (S)-3-Methyl-2-oxopentanoic acid + H2O (R05070, EC 4.2.1.9). Catalysed by dihydroxy-acid dehydratase: A8F97_20390.
10. (S)-3-Methyl-2-oxopentanoic acid <=> L-Isoleucine. L-Isoleucine + 2-Oxoglutarate <=> (S)-3-Methyl-2-oxopentanoic acid + L-Glutamate (R02199, EC 2.6.1.42). Catalysed by branched-chain amino acid aminotransferase: A8F97_20385.

[Citrate cycle, first carbon oxidation, oxaloacetate => 2-oxoglutarate (module M00010, complete in this genome)]
1. Oxaloacetate + Acetyl-CoA => Citrate. Citrate + CoA <=> Acetyl-CoA + H2O + Oxaloacetate (R00351, EC 2.3.3.1). Catalysed by citrate synthase: A8F97_03155, A8F97_21060.
2. Citrate => Isocitrate. Citrate <=> cis-Aconitate + H2O (R01325, EC 4.2.1.3). Catalysed by aconitate hydratase: A8F97_05400; aconitate hydratase 2 / 2-methylisocitrate dehydratase: A8F97_22800. Then: Isocitrate <=> cis-Aconitate + H2O (R01900, EC 4.2.1.3). Catalysed by aconitate hydratase: A8F97_05400; aconitate hydratase 2 / 2-methylisocitrate dehydratase: A8F97_22800. Alternatively: Citrate <=> Isocitrate (R01324, EC 4.2.1.3). Catalysed by aconitate hydratase: A8F97_05400; aconitate hydratase 2 / 2-methylisocitrate dehydratase: A8F97_22800.
3. Isocitrate => 2-Oxoglutarate. Isocitrate + NADP+ <=> Oxalosuccinate + NADPH + H+ (R01899, EC 1.1.1.42). Catalysed by isocitrate dehydrogenase: A8F97_08090. Then: Oxalosuccinate <=> 2-Oxoglutarate + CO2 (R00268, EC 1.1.1.42). Catalysed by isocitrate dehydrogenase: A8F97_08090. Alternatively: Isocitrate + NADP+ <=> 2-Oxoglutarate + CO2 + NADPH + H+ (R00267, EC 1.1.1.42). Catalysed by isocitrate dehydrogenase: A8F97_08090.

[Ornithine biosynthesis, glutamate => ornithine (module M00028, complete in this genome)]
1. L-Glutamate => N-Acetyl-L-glutamate. Acetyl-CoA + L-Glutamate <=> CoA + N-Acetyl-L-glutamate (R00259, EC 2.3.1.1). Catalysed by amino-acid N-acetyltransferase: A8F97_01725.
2. N-Acetyl-L-glutamate => N-Acetyl-L-glutamate 5-phosphate. ATP + N-Acetyl-L-glutamate <=> ADP + N-Acetyl-L-glutamate 5-phosphate (R02649, EC 2.7.2.8). Catalysed by acetylglutamate kinase: A8F97_20200.
3. N-Acetyl-L-glutamate 5-phosphate => N-Acetyl-L-glutamate 5-semialdehyde. N-Acetyl-L-glutamate 5-semialdehyde + Orthophosphate + NADP+ <=> N-Acetyl-L-glutamate 5-phosphate + NADPH + H+ (R03443, EC 1.2.1.38). Catalysed by N-acetyl-gamma-glutamyl-phosphate reductase: A8F97_20195.
4. N-Acetyl-L-glutamate 5-semialdehyde => N-Acetylornithine. N-Acetylornithine + 2-Oxoglutarate <=> N-Acetyl-L-glutamate 5-semialdehyde + L-Glutamate (R02283, EC 2.6.1.11). Catalysed by acetylornithine/N-succinyldiaminopimelate aminotransferase: argD (A8F97_21325).
5. N-Acetylornithine => L-Ornithine. N-Acetylornithine + H2O <=> Acetate + L-Ornithine (R00669, EC 3.5.1.16). Catalysed by acetylornithine deacetylase: A8F97_20190.

[Leucine biosynthesis, 2-oxoisovalerate => 2-oxoisocaproate (module M00432, complete in this genome)]
1. 3-Methyl-2-oxobutanoic acid + Acetyl-CoA => alpha-Isopropylmalate. alpha-Isopropylmalate + CoA <=> Acetyl-CoA + 3-Methyl-2-oxobutanoic acid + H2O (R01213, EC 2.3.3.13). Catalysed by 2-isopropylmalate synthase: A8F97_22530.
2. alpha-Isopropylmalate => (2R,3S)-3-Isopropylmalate. alpha-Isopropylmalate <=> 2-Isopropylmaleate + H2O (R03968, EC 4.2.1.33). Catalysed by 3-isopropylmalate/(R)-2-methylmalate dehydratase large subunit: A8F97_12405, A8F97_22520; 3-isopropylmalate/(R)-2-methylmalate dehydratase small subunit: A8F97_12400, A8F97_22515. Then: (2R,3S)-3-Isopropylmalate <=> 2-Isopropylmaleate + H2O (R04001, EC 4.2.1.33). Catalysed by 3-isopropylmalate/(R)-2-methylmalate dehydratase large subunit: A8F97_12405, A8F97_22520; 3-isopropylmalate/(R)-2-methylmalate dehydratase small subunit: A8F97_12400, A8F97_22515.
3. (2R,3S)-3-Isopropylmalate => 4-Methyl-2-oxopentanoate. (2R,3S)-3-Isopropylmalate + NAD+ <=> (2S)-2-Isopropyl-3-oxosuccinate + NADH + H+ (R04426, EC 1.1.1.85). Catalysed by 3-isopropylmalate dehydrogenase: A8F97_22525. Then: 4-Methyl-2-oxopentanoate + CO2 <=> (2S)-2-Isopropyl-3-oxosuccinate (R01652). Non-enzymatic.

[Pyruvate oxidation, pyruvate => acetyl-CoA (module M00307, complete in this genome)]
1. Pyruvate + Thiamin diphosphate => 2-(alpha-Hydroxyethyl)thiamine diphosphate. Pyruvate + Thiamin diphosphate <=> 2-(alpha-Hydroxyethyl)thiamine diphosphate + CO2 (R00014, EC 1.2.4.1, 2.2.1.6). Catalysed by pyruvate dehydrogenase E1 component: A8F97_22725; acetolactate synthase I/II/III large subunit: A8F97_14760, A8F97_20375, A8F97_22440, A8F97_22540; acetolactate synthase I/III small subunit: A8F97_22435, A8F97_22545; acetolactate synthase II small subunit: ilvM.
2. 2-(alpha-Hydroxyethyl)thiamine diphosphate + Enzyme N6-(lipoyl)lysine <=> [Dihydrolipoyllysine-residue acetyltransferase] S-acetyldihydrolipoyllysine + Thiamin diphosphate (R03270, EC 1.2.4.1). Catalysed by pyruvate dehydrogenase E1 component: A8F97_22725.
3. [Dihydrolipoyllysine-residue acetyltransferase] S-acetyldihydrolipoyllysine => Acetyl-CoA + Enzyme N6-(dihydrolipoyl)lysine. Acetyl-CoA + Enzyme N6-(dihydrolipoyl)lysine <=> CoA + [Dihydrolipoyllysine-residue acetyltransferase] S-acetyldihydrolipoyllysine (R02569, EC 2.3.1.12). Catalysed by pyruvate dehydrogenase E2 component (dihydrolipoyllysine-residue acetyltransferase): aceF (A8F97_22730).
* Alternative to steps 1-3: Pyruvate => Acetyl-CoA. Pyruvate + CoA + NAD+ <=> Acetyl-CoA + CO2 + NADH + H+ (R00209, EC 1.2.1.104). Catalysed by pyruvate dehydrogenase E1 component: A8F97_22725; dihydrolipoyl dehydrogenase: A8F97_22735; pyruvate dehydrogenase E2 component (dihydrolipoyllysine-residue acetyltransferase): aceF. Alternatively: 2 Reduced ferredoxin + Acetyl-CoA + CO2 + 2 H+ <=> 2 Oxidized ferredoxin + Pyruvate + CoA (R01196, EC 1.2.7.1). Catalysed by pyruvate-ferredoxin/flavodoxin oxidoreductase: A8F97_14260. Alternatively: Pyruvate + CoA + Oxidized flavodoxin <=> Acetyl-CoA + CO2 + Reduced flavodoxin (R10866, EC 1.2.8.1). Catalysed by pyruvate-ferredoxin/flavodoxin oxidoreductase: A8F97_14260.
4. Enzyme N6-(dihydrolipoyl)lysine => Enzyme N6-(lipoyl)lysine. Enzyme N6-(dihydrolipoyl)lysine + NAD+ <=> Enzyme N6-(lipoyl)lysine + NADH + H+ (R07618, EC 1.8.1.4). Catalysed by dihydrolipoyl dehydrogenase: A8F97_22735.

[Ectoine biosynthesis, aspartate => ectoine (module M00033, partly present)]
1. L-Aspartate => 4-Phospho-L-aspartate. ATP + L-Aspartate <=> ADP + 4-Phospho-L-aspartate (R00480, EC 2.7.2.4). Catalysed by aspartate kinase: A8F97_21765.
2. 4-Phospho-L-aspartate => L-Aspartate 4-semialdehyde. L-Aspartate 4-semialdehyde + Orthophosphate + NADP+ <=> 4-Phospho-L-aspartate + NADPH + H+ (R02291, EC 1.2.1.11). Catalysed by aspartate-semialdehyde dehydrogenase: A8F97_20795.
3. L-Aspartate 4-semialdehyde => L-2,4-Diaminobutanoate. L-Glutamate + L-Aspartate 4-semialdehyde <=> 2-Oxoglutarate + L-2,4-Diaminobutanoate (R06977, EC 2.6.1.76). Catalysed by diaminobutyrate-2-oxoglutarate transaminase: A8F97_06855.
4. L-2,4-Diaminobutanoate => N(gamma)-Acetyldiaminobutyrate. Reaction R06978. No gene is listed for this step.
5. N(gamma)-Acetyldiaminobutyrate => Ectoine. Reaction R06979. No gene is listed for this step.

[Isoleucine biosynthesis, pyruvate => 2-oxobutanoate (module M00535, partly present)]
1. Pyruvate => (R)-2-Methylmalate. Reaction R07399. No gene is listed for this step.
2. (R)-2-Methylmalate => 2-Methylmaleate. (R)-2-Methylmalate <=> 2-Methylmaleate + H2O (R03896, EC 4.2.1.35). Catalysed by 3-isopropylmalate/(R)-2-methylmalate dehydratase large subunit: A8F97_12405, A8F97_22520; 3-isopropylmalate/(R)-2-methylmalate dehydratase small subunit: A8F97_12400, A8F97_22515.
3. 2-Methylmaleate => D-erythro-3-Methylmalate. 2-Methylmaleate + H2O <=> D-erythro-3-Methylmalate (R03898, EC 4.2.1.35). Catalysed by 3-isopropylmalate/(R)-2-methylmalate dehydratase large subunit: A8F97_12405, A8F97_22520; 3-isopropylmalate/(R)-2-methylmalate dehydratase small subunit: A8F97_12400, A8F97_22515.
4. D-erythro-3-Methylmalate => 2-Oxobutanoate. 2-Oxobutanoate + CO2 + NADH + H+ <=> D-erythro-3-Methylmalate + NAD+ (R00994, EC 1.1.1.85). Catalysed by 3-isopropylmalate dehydrogenase: A8F97_22525.

[Further reactions]
* 2-Oxoglutarate <=> L-Glutamate. L-Alanine + 2-Oxoglutarate <=> Pyruvate + L-Glutamate (R00258, EC 2.6.1.2). Catalysed by alanine-synthesizing transaminase: A8F97_11310.
* Links 2-Oxoglutarate + L-Phenylalanine and L-Glutamate + Phenylpyruvate. L-Phenylalanine + 2-Oxoglutarate <=> Phenylpyruvate + L-Glutamate (R00694, EC 2.6.1.1). Catalysed by aspartate aminotransferase: A8F97_08580.
* Links 2-Oxoglutarate + L-Tyrosine and L-Glutamate + 3-(4-Hydroxyphenyl)pyruvate. L-Tyrosine + 2-Oxoglutarate <=> 3-(4-Hydroxyphenyl)pyruvate + L-Glutamate (R00734, EC 2.6.1.1). Catalysed by aspartate aminotransferase: A8F97_08580.
* 2-Oxoglutarate => Succinyl-CoA. 2-Oxoglutarate + CoA + NAD+ <=> Succinyl-CoA + CO2 + NADH + H+ (R08549, EC 1.2.1.105). Catalysed by 2-oxoglutarate dehydrogenase E1 component: A8F97_03180; dihydrolipoyl dehydrogenase: A8F97_22735; 2-oxoglutarate dehydrogenase E2 component (dihydrolipoamide succinyltransferase): A8F97_03185.
* 2-Oxoadipate => Glutaryl-CoA. 2-Oxoadipate + CoA + NAD+ <=> Glutaryl-CoA + CO2 + NADH + H+ (R01933, EC 1.2.1.-). Catalysed by dihydrolipoyl dehydrogenase: A8F97_22735; 2-oxoglutarate dehydrogenase E2 component (dihydrolipoamide succinyltransferase): A8F97_03185.
* (S)-2-Acetolactate => (R)-Acetoin. (S)-2-Acetolactate <=> (R)-Acetoin + CO2 (R02948, EC 4.1.1.5). Catalysed by acetolactate decarboxylase: A8F97_14765.
* 3-Methyl-2-oxobutanoic acid => 2-Methylpropanoyl-CoA. 3-Methyl-2-oxobutanoic acid + CoA + NAD+ <=> 2-Methylpropanoyl-CoA + CO2 + NADH + H+ (R01210, EC 1.2.1.25). Catalysed by dihydrolipoyl dehydrogenase: A8F97_22735.
* 2-Oxobutanoate <=> (S)-2-Aminobutanoate. (S)-2-Aminobutanoate + 2-Oxoglutarate <=> 2-Oxobutanoate + L-Glutamate (R10991, EC 2.6.1.42). Catalysed by branched-chain amino acid aminotransferase: A8F97_20385.
* (S)-3-Methyl-2-oxopentanoic acid => (S)-2-Methylbutanoyl-CoA. (S)-3-Methyl-2-oxopentanoic acid + CoA + NAD+ <=> (S)-2-Methylbutanoyl-CoA + CO2 + NADH + H+ (R03171, EC 1.2.1.25). Catalysed by dihydrolipoyl dehydrogenase: A8F97_22735.
* Oxaloacetate <=> L-Aspartate. L-Aspartate + 2-Oxoglutarate <=> Oxaloacetate + L-Glutamate (R00355, EC 2.6.1.1). Catalysed by aspartate aminotransferase: A8F97_08580.
* alpha-Isopropylmalate => (2R,3S)-3-Isopropylmalate. (2R,3S)-3-Isopropylmalate <=> alpha-Isopropylmalate (R10170, EC 4.2.1.33). Catalysed by 3-isopropylmalate/(R)-2-methylmalate dehydratase large subunit: A8F97_12405, A8F97_22520; 3-isopropylmalate/(R)-2-methylmalate dehydratase small subunit: A8F97_12400, A8F97_22515.
* (2R,3S)-3-Isopropylmalate => 4-Methyl-2-oxopentanoate. (2R,3S)-3-Isopropylmalate + NAD+ <=> 4-Methyl-2-oxopentanoate + CO2 + NADH + H+ (R10052, EC 1.1.1.85). Catalysed by 3-isopropylmalate dehydrogenase: A8F97_22525.
* 4-Methyl-2-oxopentanoate <=> L-Leucine. L-Leucine + 2-Oxoglutarate <=> 4-Methyl-2-oxopentanoate + L-Glutamate (R01090, EC 2.6.1.42). Catalysed by branched-chain amino acid aminotransferase: A8F97_20385.
* 4-Methyl-2-oxopentanoate => 3-Methylbutanoyl-CoA. 4-Methyl-2-oxopentanoate + CoA + NAD+ <=> 3-Methylbutanoyl-CoA + CO2 + NADH + H+ (R01651, EC 1.2.1.25). Catalysed by dihydrolipoyl dehydrogenase: A8F97_22735.
* 2-(2'-Methylthio)ethylmalic acid <=> 3-(2'-Methylthio)ethylmalic acid (R08620, EC 4.2.1.170). Catalysed by 3-isopropylmalate/(R)-2-methylmalate dehydratase large subunit: A8F97_12405, A8F97_22520.
* Links 2-Oxo-5-methylthiopentanoic acid and Homomethionine. 2-Oxo-5-methylthiopentanoic acid + L-Amino acid <=> Homomethionine + 2-Oxo acid (R08622, EC 2.6.1.-). Catalysed by branched-chain amino acid aminotransferase: A8F97_20385.
* 2-(3'-Methylthio)propylmalic acid <=> 3-(3'-Methylthio)propylmalic acid (R08624, EC 4.2.1.170). Catalysed by 3-isopropylmalate/(R)-2-methylmalate dehydratase large subunit: A8F97_12405, A8F97_22520.
* Links 2-Oxo-6-methylthiohexanoic acid and Dihomomethionine. 2-Oxo-6-methylthiohexanoic acid + L-Amino acid <=> Dihomomethionine + 2-Oxo acid (R08626, EC 2.6.1.-). Catalysed by branched-chain amino acid aminotransferase: A8F97_20385.
* 2-(4'-Methylthio)butylmalic acid <=> 3-(4'-Methylthio)butylmalic acid (R08628, EC 4.2.1.170). Catalysed by 3-isopropylmalate/(R)-2-methylmalate dehydratase large subunit: A8F97_12405, A8F97_22520.
* 2-(5'-Methylthio)pentylmalic acid <=> 3-(5'-Methylthio)pentylmalic acid (R08634, EC 4.2.1.170). Catalysed by 3-isopropylmalate/(R)-2-methylmalate dehydratase large subunit: A8F97_12405, A8F97_22520.
* 2-(6'-Methylthio)hexylmalic acid <=> 3-(6'-Methylthio)hexylmalic acid (R08641, EC 4.2.1.170). Catalysed by 3-isopropylmalate/(R)-2-methylmalate dehydratase large subunit: A8F97_12405, A8F97_22520.
* 2-(7'-Methylthio)heptylmalic acid <=> 3-(7'-Methylthio)heptylmalic acid (R08645, EC 4.2.1.170). Catalysed by 3-isopropylmalate/(R)-2-methylmalate dehydratase large subunit: A8F97_12405, A8F97_22520.

[Modules complete in this genome]
* Valine/isoleucine biosynthesis, pyruvate => valine / 2-oxobutanoate => isoleucine (M00019)
* Ornithine biosynthesis, glutamate => ornithine (M00028)
* Citrate cycle, first carbon oxidation, oxaloacetate => 2-oxoglutarate (M00010)
* Citrate cycle, second carbon oxidation, 2-oxoglutarate => oxaloacetate (M00011)
* Leucine biosynthesis, 2-oxoisovalerate => 2-oxoisocaproate (M00432)
* Pyruvate oxidation, pyruvate => acetyl-CoA (M00307)
